Nucleotide interconversion in Campylobacter coli 2680
Subsystem of AGORA2 Campylobacter coli 2680, a genome-scale metabolic model of Campylobacter coli 2680, version 2.01. It holds 48 reactions and 28 genes.

1. Adenylate Kinase, EC 2.7.4.3
   AMP + ATP ⇌ 2 ADP  (cytosol)
   Genes: 887317.3.1285_17.peg

2. adenylate kinase (Inorganic triphosphate), EC 2.7.4.3
   AMP + triphosphate(5-) ⇌ ADP + Diphosphate  (cytosol)
   Genes: CCO111_RS02715 or FOC43_RS04345

3. Adentylate Kinase (GTP), EC 2.7.4.10, 2.7.4.4
   AMP + GTP ⇌ ADP + GDP  (cytosol)
   Genes: 887317.3.1285_17.peg

4. Adenosine Kinase, EC 2.7.1.20, 2.7.1.74
   Adenosine + ATP → ADP + AMP + H+  (cytosol)
   Genes: WP_002792039.1 or CCO111_RS04165

5. Adenylosuccinate Synthase, EC 6.3.4.4
   L-aspartate + GTP + IMP → N6-(1,2-Dicarboxyethyl)-AMP + GDP + 2 H+ + phosphate  (cytosol)
   Genes: 887317.3.1010.peg

6. 3, 5-Bisphosphate Nucleotidase, EC 3.1.3.7, 3.1.3.97
   H2O + adenosine 3,5-bismonophosphate(4-) → AMP + phosphate  (cytosol)
   Genes: CCO111_RS06440

7. Cytidylate Kinase (CMP), EC 2.7.4.14, 2.7.4.25
   ATP + CMP ⇌ ADP + CDP  (cytosol)

8. adenylate kinase (CTP)
   AMP + CTP ⇌ ADP + CDP  (cytosol)
   Genes: 887317.3.1285_17.peg

9. Nucleoside-Diphosphate Kinase (ATP:CDP), EC 2.7.4.6
   ATP + CDP ⇌ ADP + CTP  (cytosol)
   Genes: CCO111_RS08080 or ndk

10. dCTP deaminase, EC 3.5.4.13
   CTP + H2O + H+ → Ammonium + UTP  (cytosol)
   Genes: CCO111_RS06320 or dcd

11. CTP Synthase (NH3), EC 6.3.4.2
   ATP + Ammonium + UTP → ADP + CTP + 2 H+ + phosphate  (cytosol)
   Genes: CCO111_RS06810 or (CCO111_RS02610 or FOC43_RS04240)

12. Nucleoside-Diphosphate Kinase (ATP:UDP), EC 2.7.4.6
   ATP + UDP ⇌ ADP + UTP  (cytosol)
   Genes: 887317.3.178_16.peg

13. Uridine triphosphate:AMP phosphotransferase, EC 2.7.4.10
   AMP + UTP ⇌ ADP + UDP  (cytosol)
   Genes: 887317.3.1285_17.peg

14. Ribonucleoside-Diphosphate Reductase (CDP), EC 1.17.4.1
   CDP + Reduced thioredoxin → dCDP + H2O + Oxidized thioredoxin  (cytosol)
   Genes: CCO111_RS04250 or CCO111_RS06795

15. adenylate kinase (dCTP)
   AMP + dCTP ⇌ ADP + dCDP  (cytosol)
   Genes: 887317.3.1285_17.peg

16. Nucleoside-Diphosphate Kinase (ATP:dCDP), EC 2.7.4.6
   ATP + dCDP ⇌ ADP + dCTP  (cytosol)
   Genes: CCO111_RS08080 or ndk

17. dCTP deaminase, EC 3.5.4.13
   dCTP + H2O + H+ → dUTP + Ammonium  (cytosol)
   Genes: CCO111_RS06320 or dcd

18. adenylate kinase (dUTP)
   AMP + dUTP ⇌ ADP + dUDP  (cytosol)
   Genes: 887317.3.1285_17.peg

19. Nucleoside-Diphosphate Kinase (ATP:dUDP), EC 2.7.4.6
   ATP + dUDP ⇌ ADP + dUTP  (cytosol)
   Genes: CCO111_RS08080 or ndk

20. ATP:dUMP Phosphotransferase, EC 3.2.1.18
   ATP + dUMP ⇌ ADP + dUDP  (cytosol)
   Genes: (gmk or CCO111_RS08710) or tmk

21. Deoxyguanylate Kinase (dGMP:ATP), EC 2.7.4.12, 2.7.4.13, 2.7.4.8
   ATP + dGMP ⇌ ADP + dGDP  (cytosol)
   Genes: (gmk or CCO111_RS08710) or (gmk or CCO111_RS08710)

22. adenylate kinase (dGTP)
   AMP + dGTP ⇌ ADP + dGDP  (cytosol)
   Genes: 887317.3.1285_17.peg

23. Nucleoside-Diphosphate Kinase (ATP:dGDP), EC 2.7.4.6
   ATP + dGDP ⇌ ADP + dGTP  (cytosol)
   Genes: CCO111_RS08080 or ndk

24. Deoxyuridine Phosphorylase, EC 2.4.2.1, 2.4.2.2, 2.4.2.3, 2.4.2.4
   Deoxyuridine + phosphate ⇌ 2-Deoxy-D-ribose 1-phosphate + uracil  (cytosol)
   Genes: FOC43_RS07225

25. IMP Dehydrogenase, EC 1.1.1.205
   H2O + IMP + NAD+ → H+ + NADH + Xanthosine 5-phosphate  (cytosol)
   Genes: 887317.3.1402_19.peg

26. GMP Synthase, EC 6.3.5.2
   ATP + L-glutamine + H2O + Xanthosine 5-phosphate → AMP + L-glutamate + GMP + 2 H+ + Diphosphate  (cytosol)
   Genes: 887317.3.649_17.peg

27. Guanylate Kinase (GMP:ATP), EC 2.7.4.8
   ATP + GMP ⇌ ADP + GDP  (cytosol)
   Genes: (CCO111_RS08710 or gmk) or (gmk or CCO111_RS08710)

28. guanylate kinase (GMPdATP), EC 2.7.4.8
   dATP + GMP ⇌ dADP + GDP  (cytosol)
   Genes: gmk or CCO111_RS08710

29. adenylate kinase (dATP)
   AMP + dATP ⇌ ADP + dADP  (cytosol)
   Genes: 887317.3.1285_17.peg

30. Nucleoside-Diphosphate Kinase (ATP:dADP), EC 2.7.4.6
   ATP + dADP ⇌ ADP + dATP  (cytosol)
   Genes: CCO111_RS08080 or ndk

31. ATP:AMP Phosphotransferase Ec:2.7.4.11
   ATP + dAMP(2-) ⇌ ADP + dADP  (cytosol)
   Genes: CCO111_RS02715 or FOC43_RS04345

32. Nucleoside-Diphosphate Kinase (ATP:GDP), EC 2.7.4.6
   ATP + GDP ⇌ ADP + GTP  (cytosol)
   Genes: CCO111_RS08080 or ndk

33. Nucleoside-Diphosphate Kinase (ATP:DIDP), EC 2.7.4.6
   ATP + dIDP ⇌ ADP + dITP(4-)  (cytosol)
   Genes: ndk

34. Nucleoside-Diphosphate Kinase (ATP:IDP), EC 2.7.4.6
   ATP + IDP(3-) ⇌ ADP + ITP(3-)  (cytosol)
   Genes: CCO111_RS08080 or ndk

35. ATP:nucleoside-phosphate phosphotransferase
   ATP + Nucleoside phosphate ⇌ ADP + Nucleoside diphosphate  (cytosol)
   Genes: gmk or CCO111_RS08710

36. guanosine-3,5-bis(diphosphate) 3-diphosphatase, EC 3.1.7.2
   H2O + Guanosine 3,5-bis(diphosphate) → GDP + Diphosphate  (cytosol)
   Genes: CCO111_RS05495

37. Purine-Nucleoside Phosphorylase (Adenosine), EC 2.4.2.1
   Adenosine + phosphate ⇌ Adenine + alpha-D-Ribose 1-phosphate  (cytosol)
   Genes: FOC43_RS07225

38. Purine-Nucleoside Phosphorylase (Xanthosine), EC 2.4.2.-, 2.4.2.1
   phosphate + xanthosine ⇌ alpha-D-Ribose 1-phosphate + Xanthine  (cytosol)
   Genes: FOC43_RS07225

39. Ribonucleoside-Diphosphate Reductase (ADP), EC 1.17.4.1
   ADP + Reduced thioredoxin → dADP + H2O + Oxidized thioredoxin  (cytosol)
   Genes: CCO111_RS04250 or CCO111_RS06795

40. Ribonucleoside-Diphosphate Reductase (GDP), EC 1.17.4.1
   GDP + Reduced thioredoxin → dGDP + H2O + Oxidized thioredoxin  (cytosol)
   Genes: CCO111_RS04250 or CCO111_RS06795

41. Ribonucleoside-Diphosphate Reductase (UDP), EC 1.17.4.1
   Reduced thioredoxin + UDP → dUDP + H2O + Oxidized thioredoxin  (cytosol)
   Genes: CCO111_RS04250 or CCO111_RS06795

42. Sulfate Adenylyltransferase, EC 2.7.7.4
   ATP + H+ + sulfate → 5-adenylyl sulfate(2-) + Diphosphate  (cytosol)
   Genes: 887317.3.404_11.peg or 887317.3.405_4.peg

43. Thymidylate Synthase, EC 2.1.1.45
   dUMP + 5,10-Methylenetetrahydrofolate → 7,8-Dihydrofolate + dTMP  (cytosol)

44. DTMP Kinase, EC 2.7.4.12, 2.7.4.13, 2.7.4.9
   ATP + dTMP → ADP + dTDP  (cytosol)
   Genes: CCO111_RS03260 or tmk

45. adenylate kinase (dTTP)
   AMP + dTTP ⇌ ADP + dTDP  (cytosol)
   Genes: 887317.3.1285_17.peg

46. Nucleoside-Diphosphate Kinase (ATP:dTDP), EC 2.7.4.6
   ATP + dTDP ⇌ ADP + dTTP  (cytosol)
   Genes: CCO111_RS08080 or ndk

47. UMP Kinase, EC 2.7.4.14, 2.7.4.22, 2.7.4.4
   ATP + UMP ⇌ ADP + UDP  (cytosol)
   Genes: (FOC43_RS04345 or CCO111_RS02715) or (gmk or CCO111_RS08710)

48. Guanosine Aminohydrolase, EC 3.5.4.15
   Guanosine + H2O + H+ ⇌ Ammonium + xanthosine  (cytosol)
   Genes: CCO111_RS03425

Genes: 887317.3.1285_17.peg, CCO111_RS02715, FOC43_RS04345, WP_002792039.1, CCO111_RS04165, 887317.3.1010.peg, CCO111_RS06440, CCO111_RS06810, CCO111_RS02610, FOC43_RS04240, CCO111_RS06320, dcd, gmk, CCO111_RS08710, CCO111_RS03260, tmk, FOC43_RS07225, 887317.3.649_17.peg, 887317.3.1402_19.peg, CCO111_RS08080, ndk, 887317.3.178_16.peg, CCO111_RS05495, CCO111_RS04250, CCO111_RS06795, 887317.3.404_11.peg, 887317.3.405_4.peg, CCO111_RS03425